Reactions with no subsystem in Slackia exigua ATCC 700122
Subsystem of AGORA 1.03 Slackia exigua ATCC 700122, a genome-scale metabolic model of Slackia exigua ATCC 700122. It holds 11 reactions and 23 genes.

1. ATP synthase (four protons for one ATP) (ATPS4)
   ADP [cytosol] + 4 H+ [extracellular space] + phosphate [cytosol] -> ATP [cytosol] + H2O [cytosol] + 3 H+ [cytosol]
   Genes: 649764.3.peg.732 and 649764.3.peg.733 and 649764.3.peg.734 and 649764.3.peg.735 and 649764.3.peg.736 and 649764.3.peg.737 and 649764.3.peg.738 and 649764.3.peg.739

2. cytochrome oxidase bd (ubiquinol-8: 2 protons) (CYTBD)
   2 H+ [cytosol] + 0.5 O2 [cytosol] + Ubiquinol-8 [cytosol] -> H2O [cytosol] + 2 H+ [extracellular space] + Ubiquinone-8 [cytosol]
   Genes: 649764.3.peg.1015 and 649764.3.peg.1016

3. cytochrome oxidase bd (menaquinol-8: 2 protons) (CYTBD2)
   2 H+ [cytosol] + Menaquinol 8 [cytosol] + 0.5 O2 [cytosol] -> H2O [cytosol] + 2 H+ [extracellular space] + Menaquinone 8 [cytosol]
   Genes: 649764.3.peg.1015 and 649764.3.peg.1016

4. biomass447
   0.0030965 10-Formyltetrahydrofolate + 0.0030965 2-Demethylmenaquinone 8 + 0.0030965 5-Methyltetrahydrofolate + 0.0030965 acyl carrier protein + 0.025011 Peptidoglycan polymer (n subunits) + 0.0030965 Adenosylcobalamin + 0.42793 L-alanine + 0.0030965 S-Adenosyl-L-methionine + 0.2467 L-argininium(1+) + 0.20083 L-asparagine + 0.20083 L-aspartate(1-) + 40.1102 ATP + 0.0030965 calcium(2+) + 0.0030965 Chloride + 0.010648 cardiolipin (tetraoctadecanoyl, n-C18:0) + 0.010648 cardiolipin (14-methyl-hexadecanoyl, anteiso-C17) + 0.010648 cardiolipin (15-methyl-hexadecanoyl, iso-C17) + 0.0030965 CoA + 0.0030965 Co2+ + 0.025011 core oligosaccharide lipid A + 0.084104 CTP + 0.0030965 Cu2+ + 0.076146 L-cysteine + 0.012142 dATP + 0.019896 dCTP + 0.019896 dGTP + DNA replication + 0.012142 dTTP + 0.0030965 FAD + 0.0030965 Fe2+ + 0.0030965 Fe3+ + 0.21909 L-glutamine + 0.21909 L-glutamate(1-) + 0.50987 Glycine + 0.0030965 Reduced glutathione + 0.13541 GTP + 35.5403 H2O + 0.079264 L-histidine + 0.2418 L-isoleucine + 0.0030965 potassium + 0.37539 L-leucine + 0.28544 L-lysinium(1+) + 0.1278 L-methionine + 0.0030965 magnesium + 0.0030965 Mn2+ + 0.0030965 Menaquinone 8 + 0.0030965 NAD+ + 0.0030965 NADP+ + 0.010648 phosphatidylethanolamine (dioctadecanoyl, n-C18:0) + 0.010648 Phosphatidylethanolamine (14-methyl-hexadecanoyl, anteiso-C17) + 0.010648 Phosphatidylethanolamine (15-methyl-hexadecanoyl, iso-C17) + 0.010648 Phosphatidylglycerol (dioctadecanoyl, n-C18:0) + 0.010648 Phosphatidylglycerol (14-methyl-hexadecanoyl, anteiso-C17) + 0.010648 Phosphatidylglycerol (15-methyl-hexadecanoyl, iso-C17) + 0.15452 L-phenylalanine + 0.0030965 Protoheme + 0.18435 L-proline + Protein biosynthesis + 0.0030965 Putrescine + 0.0030965 Pyridoxal 5-phosphate + 0.0030965 Ubiquinone-8 + 0.0030965 Riboflavin + RNA transcription + 0.17946 L-serine + 0.0030965 Siroheme + 0.0030965 sulfate + 0.0030965 Spermidine + 0.0030965 5,6,7,8-Tetrahydrofolate + 0.0030965 Thiamine diphosphate + 0.21107 L-threonine + 0.047202 L-tryptophan + 0.12068 L-tyrosine + 0.025011 Undecaprenyl diphosphate + 0.090832 UTP + 0.35223 L-valine + 0.0030965 Zinc -> 0.025011 Peptidoglycan polymer (n-1 subunits) + 40 ADP + 0.0030965 apoprotein + Produced biomass + 0.0030965 Cobinamide + 0.0030965 5,6-Dimethylbenzimidazole + 40 H+ + 39.9969 phosphate + 0.48459 Diphosphate  (cytosol)

5. Dimethyl sulfoxide reductase (Menaquinol 8) (DMSOR1)
   Dimethyl sulfoxide + Menaquinol 8 -> Dimethyl sulfide + H2O + Menaquinone 8  (cytosol)
   Genes: (g.2778.peg.636 or g.2778.peg.1030 or g.2778.peg.59 or g.2778.peg.1510 or g.2778.peg.1738) and g.2778.peg.1788 and (g.2778.peg.226 or g.2778.peg.159 or g.2778.peg.1191 or g.2778.peg.1272)

6. Dimethyl sulfoxide reductase (Demethylmenaquinol 8) (DMSOR2)
   2-Demethylmenaquinol 8 + Dimethyl sulfoxide -> 2-Demethylmenaquinone 8 + Dimethyl sulfide + H2O  (cytosol)
   Genes: (g.2778.peg.1738 or g.2778.peg.1510 or g.2778.peg.59 or g.2778.peg.1030 or g.2778.peg.636) and g.2778.peg.1788 and (g.2778.peg.159 or g.2778.peg.226 or g.2778.peg.1272 or g.2778.peg.1191)

7. formate dehydrogenase (quinone-8: 2 protons) (FDH2), EC 1.2.2.1
   Formate [cytosol] + 3 H+ [cytosol] + Ubiquinone-8 [cytosol] -> CO2 [cytosol] + 2 H+ [extracellular space] + Ubiquinol-8 [cytosol]
   Genes: unknown genes and g.2778.peg.1564 and unknown gene

8. hydrogenase (ubiquinone-8: 2 protons) (HYD1)
   Hydrogen [cytosol] + 2 H+ [cytosol] + Ubiquinone-8 [cytosol] -> 2 H+ [extracellular space] + Ubiquinol-8 [cytosol]
   Genes: unknown genes and g.2778.peg.42 and unknown genes

9. Cytochrome c nitrite reductase (NTRIR5)
   6 Ferricytochrome c + 2 H2O + Ammonium <-> 6 Ferrocytochrome C + 8 H+ + Nitrite  (cytosol)
   Genes: g.2778.peg.789

10. Trimethylamine N-oxide reductase (menaquinol 8) (TMAOR1)
   H+ + Menaquinol 8 + Trimethylamine N-oxide -> H2O + Menaquinone 8 + trimethylamine  (cytosol)
   Genes: g.2778.peg.1788 and (g.2778.peg.226 or g.2778.peg.159 or g.2778.peg.1191 or g.2778.peg.1272) and (g.2778.peg.636 or g.2778.peg.1030 or g.2778.peg.59 or g.2778.peg.1510 or g.2778.peg.1738)

11. Trimethylamine N-oxide reductase (demethylmenaquinol 8) (TMAOR2)
   2-Demethylmenaquinol 8 + H+ + Trimethylamine N-oxide -> 2-Demethylmenaquinone 8 + H2O + trimethylamine  (cytosol)
   Genes: (g.2778.peg.59 or g.2778.peg.1030 or g.2778.peg.636 or g.2778.peg.1510 or g.2778.peg.1738) and g.2778.peg.1788 and (g.2778.peg.1191 or g.2778.peg.1272 or g.2778.peg.159 or g.2778.peg.226)

Genes: 649764.3.peg.732, 649764.3.peg.733, 649764.3.peg.734, 649764.3.peg.735, 649764.3.peg.736, 649764.3.peg.737, 649764.3.peg.738, 649764.3.peg.739, 649764.3.peg.1015, 649764.3.peg.1016, g.2778.peg.636, g.2778.peg.1030, g.2778.peg.59, g.2778.peg.1510, g.2778.peg.1738, g.2778.peg.1788, g.2778.peg.226, g.2778.peg.159, g.2778.peg.1191, g.2778.peg.1272, g.2778.peg.1564, g.2778.peg.42, g.2778.peg.789